Glutamate metabolism in Bacillus pseudofirmus OF4
Subsystem of EMBL GEMs Bacillus pseudofirmus OF4, a genome-scale metabolic model of Bacillus pseudofirmus OF4. It holds 5 reactions and 7 genes.
The model file names no subsystems; reactions are grouped by the subsystem or pathway that their identifiers have in BiGG, VMH, KEGG or MetaCyc, so a group may be only a fragment of its pathway.

1. Glutamine synthetase, EC 6.3.1.2
   ATP + L-Glutamate + Ammonium -> ADP + L-Glutamine + H+ + Phosphate  (cytosol)
   Genes: WP_012959294.1

2. Glutaminase, EC 6.3.5.5
   L-Glutamine + H2O -> L-Glutamate + Ammonium  (cytosol)
   Genes: WP_012959541.1

3. Glutamate dehydrogenase  NAD, EC 1.4.1.4
   L-Glutamate + H2O + NAD+ -> 2-Oxoglutarate + H+ + NADH + Ammonium  (cytosol)
   Genes: WP_012957500.1 or WP_012958465.1

4. Glutamate dehydrogenase (NADP), EC 1.4.1.4
   L-Glutamate + H2O + NADP+ <-> 2-Oxoglutarate + H+ + NADPH + Ammonium  (cytosol)
   Genes: WP_012957500.1 or WP_012957898.1

5. Glutamate synthase (NADPH), EC 1.4.1.13
   2-Oxoglutarate + L-Glutamine + H+ + NADPH -> 2 L-Glutamate + NADP+  (cytosol)
   Genes: WP_012958576.1 and WP_041822723.1

Genes: WP_012959294.1, WP_012957500.1, WP_012958465.1, WP_012957898.1, WP_012959541.1, WP_012958576.1, WP_041822723.1